De Novo Triacylglycerol Biosynthesis TG(i-17:0/20:3(8Z,11Z,14Z)/20:5(5Z,8Z,11Z,14Z,17Z)) (SMP0086033, PW087052)

Organism: Caenorhabditis elegans
Category: Metabolic

Description
A triglyceride (TG, triacylglycerol, TAG, or triacylglyceride) is an ester derived from glycerol and three fatty acids. Triglycerides are the main constituents of body fat in humans and other animals, as well as vegetable fat (Wikipedia). De novo biosynthesis of triglycerides is also known as the phosphatidic acid pathway. All membrane-localized enzymes are coloured dark green in the image. First, dihydroxyacetone phosphate (or glycerone phosphate) from glycolysis is used by the cytoplasmic enzyme glycerol-3-phosphate dehydrogenase [NAD(+)] to synthesize sn-glycerol 3-phosphate. Second, the mitochondrial outer membrane enzyme glycerol-3-phosphate acyltransferase esterifies an acyl-group to the sn-1 position of sn-glycerol 3-phosphate to form 1-acyl-sn-glycerol 3-phosphate (lysophosphatidic acid or LPA). The next three steps are localized to the endoplasmic reticulum membrane. The enzyme 1-acyl-sn-glycerol-3-phosphate acyltransferase converts LPA into phosphatidic acid (1,2-diacyl-sn-glycerol 3-phosphate) by esterifying an acyl-group to the sn-2 position of the glycerol backbone. Next, phosphatidate phosphatase catalyzes the conversion of phosphatidic acid into diacylglycerol. Last, the enzyme diacylglycerol O-acyltransferase synthesizes triacylglycerol from diacylglycerol and a fatty acyl-CoA.

Proteins
Probable glycerol-3-phosphate dehydrogenase 2 (gpdh-2, P34517); O-acyltransferase (mboa-2, Q9NCE1); LiPIN (Mammalian lipodystrophy associated) homolog (lpin-1, Q9XXT5); Putative 1-acyl-sn-glycerol-3-phosphate acyltransferase acl-1 (acl-1, Q93841); Probable glycerol-3-phosphate acyltransferase, mitochondrial (acl-6, Q22949)

Metabolites
Coenzyme A; DG(i-17:0/20:3(8Z,11Z,14Z)/0:0); Dihomo-gamma-Linolenoyl-CoA; Dihydroxyacetone phosphate; Eicosapentaenoyl-CoA; Glycerol 3-phosphate; Hydrogen Ion; Isoheptadecanoyl-CoA; LPA(i-17:0/0:0); NAD; NADH; PA(i-17:0/20:3(8Z,11Z,14Z)); Phosphate; TG(i-17:0/20:3(8Z,11Z,14Z)/20:5(5Z,8Z,11Z,14Z,17Z)); Water

Steps
1. NADH + Dihydroxyacetone phosphate + Hydrogen Ion => NAD + Glycerol 3-phosphate; catalyst: Glycerol-3-phosphate dehydrogenase [NAD(+)], cytoplasmic (gpdh-2)
2. Isoheptadecanoyl-CoA + Glycerol 3-phosphate => Coenzyme A + LPA(i-17:0/0:0); catalyst: Probable glycerol-3-phosphate acyltransferase, mitochondrial (acl-6)
3. Transport: LPA(i-17:0/0:0) [Mitochondrial Outer Membrane] => LPA(i-17:0/0:0) [Endoplasmic Reticulum Membrane]
4. LPA(i-17:0/0:0) + Dihomo-gamma-Linolenoyl-CoA => Coenzyme A + PA(i-17:0/20:3(8Z,11Z,14Z)); catalyst: Putative 1-acyl-sn-glycerol-3-phosphate acyltransferase acl-1 (acl-1)
5. Water + PA(i-17:0/20:3(8Z,11Z,14Z)) => DG(i-17:0/20:3(8Z,11Z,14Z)/0:0) + Phosphate; catalyst: LiPIN (Mammalian lipodystrophy associated) homolog (lpin-1)
6. Eicosapentaenoyl-CoA + DG(i-17:0/20:3(8Z,11Z,14Z)/0:0) => Coenzyme A + TG(i-17:0/20:3(8Z,11Z,14Z)/20:5(5Z,8Z,11Z,14Z,17Z)); catalyst: O-acyltransferase (mboa-2)

Linked pathways
Glycolysis via Dihydroxyacetone phosphate